Lactobacillus brevis strain NPS-QW-145 (Tjmoutinho/Lactobacillus): Glycolysis / Gluconeogenesis
Organism: Levilactobacillus brevis
22 reactions and 32 genes.
The model file names no subsystems; reactions are grouped by the subsystem or pathway that their identifiers have in BiGG, VMH, KEGG or MetaCyc, so a group may be only a fragment of its pathway.

1. ITP:oxaloacetate carboxy-lyase (adding ITP; phosphoenolpyruvate-forming) (rxn00519_c), EC 4.1.1.32
   Oxaloacetate + ITP <-> CO2 + Phosphoenolpyruvate + IDP  (cytosol)
   Genes: 1580__SBML_DOTBSBML_DOT__peg_._1315

2. ATP:pyruvate 2-O-phosphotransferase (rxn00148_c), EC 2.7.1.40
   ATP + Pyruvate <-> ADP + Phosphoenolpyruvate + H+  (cytosol)
   Genes: 1580__SBML_DOTBSBML_DOT__peg_._1544

3. 2-phospho-D-glycerate hydro-lyase (phosphoenolpyruvate-forming) (rxn00459_c), EC 4.2.1.11
   2-Phospho-D-glycerate <-> H2O + Phosphoenolpyruvate  (cytosol)
   Genes: 1580__SBML_DOTBSBML_DOT__peg_._985

4. Salicin 6-phosphate glucohydrolase (rxn03482_c), EC 3.2.1.86
   H2O + Salicin-6P -> beta-D-Glucose 6-phosphate + Saligenin  (cytosol)
   Genes: 1580__SBML_DOTBSBML_DOT__peg_._782 or 1580__SBML_DOTBSBML_DOT__peg_._782

5. beta-D-Glucose 6-phosphate ketol-isomerase (rxn02380_c), EC 5.3.1.9
   beta-D-Glucose 6-phosphate <-> D-fructose-6-phosphate  (cytosol)
   Genes: 1580__SBML_DOTBSBML_DOT__peg_._1052

6. ATP:beta-D-glucose 6-phosphotransferase (rxn01169_c), EC 2.7.1.1, 2.7.1.2
   ATP + beta-D-Glucose <-> ADP + H+ + beta-D-Glucose 6-phosphate  (cytosol)
   Genes: 1580__SBML_DOTBSBML_DOT__peg_._1286

7. alpha-D-Glucose 6-phosphate ketol-isomerase (rxn01977_c), EC 5.1.3.15, 5.3.1.9
   D-glucose-6-phosphate <-> beta-D-Glucose 6-phosphate  (cytosol)
   Genes: 1580__SBML_DOTBSBML_DOT__peg_._1052

8. D-Glyceraldehyde-3-phosphate:NAD+ oxidoreductase(phosphorylating) (rxn00781_c), EC 1.2.1.12, 1.2.1.59
   NAD + Phosphate + Glyceraldehyde3-phosphate <-> NADH + H+ + 1,3-Bisphospho-D-glycerate  (cytosol)
   Genes: 1580__SBML_DOTBSBML_DOT__peg_._982

9. ATP:3-phospho-D-glycerate 1-phosphotransferase (rxn01100_c), EC 2.7.2.3
   ATP + 3-Phosphoglycerate <-> ADP + 1,3-Bisphospho-D-glycerate  (cytosol)
   Genes: 1580__SBML_DOTBSBML_DOT__peg_._983

10. GTP:oxaloacetate carboxy-lyase (adding GTP;phosphoenolpyruvate-forming) (rxn00305_c), EC 4.1.1.32
   Oxaloacetate + GTP -> CO2 + GDP + Phosphoenolpyruvate  (cytosol)
   Genes: 1580__SBML_DOTBSBML_DOT__peg_._1315

11. (S)-Lactate:NAD+ oxidoreductase (rxn00499_c), EC 1.1.1.27
   NAD + L-Lactate <-> NADH + Pyruvate + H+  (cytosol)
   Genes: (1580__SBML_DOTBSBML_DOT__peg_._1753 or 1580__SBML_DOTBSBML_DOT__peg_._844) or (1580__SBML_DOTBSBML_DOT__peg_._1753 or 1580__SBML_DOTBSBML_DOT__peg_._844)

12. pyruvate:thiamin diphosphate acetaldehydetransferase (decarboxylating) (rxn00011_c), EC 1.2.4.1, 2.2.1.6, 4.1.1.1
   Pyruvate + TPP + H+ -> CO2 + 2-Hydroxyethyl-ThPP  (cytosol)
   Genes: 1580__SBML_DOTBSBML_DOT__peg_._812 or (1580__SBML_DOTBSBML_DOT__peg_._1756 and 1580__SBML_DOTBSBML_DOT__peg_._1757)

13. 2-(alpha-Hydroxyethyl)thiamine diphosphate:lipoamide (rxn02342_c), EC 1.2.4.1
   Lipoamide + 2-Hydroxyethyl-ThPP <-> TPP + S-Acetyldihydrolipoamide  (cytosol)
   Genes: 1580__SBML_DOTBSBML_DOT__peg_._1756 and 1580__SBML_DOTBSBML_DOT__peg_._1757

14. acetyl-CoA:enzyme N6-(dihydrolipoyl)lysine S-acetyltransferase (rxn01871_c), EC 2.3.1.12
   Acetyl-CoA + Dihydrolipoamide <-> CoA + S-Acetyldihydrolipoamide  (cytosol)
   Genes: 1580__SBML_DOTBSBML_DOT__peg_._1755

15. D-glyceraldehyde-3-phosphate aldose-ketose-isomerase (rxn00747_c), EC 5.3.1.1
   Glyceraldehyde3-phosphate <-> Glycerone-phosphate  (cytosol)
   Genes: 1580__SBML_DOTBSBML_DOT__peg_._984

16. D-Glucose-1-phosphate:D-glucose-1-phosphate 6-phosphotransferase (rxn00705_c), EC 2.7.1.41
   2 H+ + 2 Glucose-1-phosphate <-> D-Glucose + alpha-D-glucose-1,6-biphosphate  (cytosol)
   Genes: 1580__SBML_DOTBSBML_DOT__peg_._421 or 1580__SBML_DOTBSBML_DOT__peg_._635 or 1580__SBML_DOTBSBML_DOT__peg_._756

17. D-glucose 1-epimerase (rxn01171_c), EC 5.1.3.3
   D-Glucose <-> beta-D-Glucose  (cytosol)
   Genes: 1580__SBML_DOTBSBML_DOT__peg_._2268 or 1580__SBML_DOTBSBML_DOT__peg_._670

18. Arbutin 6-phosphate glucohydrolase (rxn03481_c), EC 3.2.1.86
   H2O + Arbutin-6P -> Quinol + beta-D-Glucose 6-phosphate  (cytosol)
   Genes: 1580__SBML_DOTBSBML_DOT__peg_._782 or 1580__SBML_DOTBSBML_DOT__peg_._782

19. 2-Phospho-D-glycerate 2,3-phosphomutase (rxn01106_c), EC 5.4.2.1, 5.4.2.11, 5.4.2.12
   2-Phospho-D-glycerate <-> 3-Phosphoglycerate  (cytosol)
   Genes: 1580__SBML_DOTBSBML_DOT__peg_._2408 or 1580__SBML_DOTBSBML_DOT__peg_._2413 or 1580__SBML_DOTBSBML_DOT__peg_._890

20. Ethanol:NAD+ oxidoreductase (rxn00543_c), EC 1.1.1.1, 1.1.1.71
   NAD + Ethanol <-> NADH + H+ + Acetaldehyde  (cytosol)
   Genes: (1580__SBML_DOTBSBML_DOT__peg_._1264 or 1580__SBML_DOTBSBML_DOT__peg_._1414 or 1580__SBML_DOTBSBML_DOT__peg_._208 or 1580__SBML_DOTBSBML_DOT__peg_._412 or 1580__SBML_DOTBSBML_DOT__peg_._558) or (1580__SBML_DOTBSBML_DOT__peg_._1264 or 1580__SBML_DOTBSBML_DOT__peg_._1414 or 1580__SBML_DOTBSBML_DOT__peg_._208 or 1580__SBML_DOTBSBML_DOT__peg_._412 or 1580__SBML_DOTBSBML_DOT__peg_._558)

21. Acetaldehyde:NAD+ oxidoreductase (rxn00506_c), EC 1.2.1.3, 1.2.1.5
   H2O + NAD + Acetaldehyde -> NADH + Acetate + 2 H+  (cytosol)
   Genes: 1580__SBML_DOTBSBML_DOT__peg_._385

22. alpha-D-Glucose 1-phosphate 1,6-phosphomutase (rxn00704_c), EC 5.4.2.2, 5.4.2.5
   Glucose-1-phosphate <-> D-glucose-6-phosphate  (cytosol)
   Genes: 1580__SBML_DOTBSBML_DOT__peg_._2267 or (1580__SBML_DOTBSBML_DOT__peg_._1869 or 1580__SBML_DOTBSBML_DOT__peg_._2287)

Genes: 1580__SBML_DOTBSBML_DOT__peg_._1756, 1580__SBML_DOTBSBML_DOT__peg_._1757, 1580__SBML_DOTBSBML_DOT__peg_._1315, 1580__SBML_DOTBSBML_DOT__peg_._1544, 1580__SBML_DOTBSBML_DOT__peg_._782, 1580__SBML_DOTBSBML_DOT__peg_._982, 1580__SBML_DOTBSBML_DOT__peg_._385, 1580__SBML_DOTBSBML_DOT__peg_._1052, 1580__SBML_DOTBSBML_DOT__peg_._1753, 1580__SBML_DOTBSBML_DOT__peg_._844, 1580__SBML_DOTBSBML_DOT__peg_._984, 1580__SBML_DOTBSBML_DOT__peg_._1755, 1580__SBML_DOTBSBML_DOT__peg_._1286, 1580__SBML_DOTBSBML_DOT__peg_._421, 1580__SBML_DOTBSBML_DOT__peg_._635, 1580__SBML_DOTBSBML_DOT__peg_._756, 1580__SBML_DOTBSBML_DOT__peg_._983, 1580__SBML_DOTBSBML_DOT__peg_._2408, 1580__SBML_DOTBSBML_DOT__peg_._2413, 1580__SBML_DOTBSBML_DOT__peg_._890, 1580__SBML_DOTBSBML_DOT__peg_._1264, 1580__SBML_DOTBSBML_DOT__peg_._1414, 1580__SBML_DOTBSBML_DOT__peg_._208, 1580__SBML_DOTBSBML_DOT__peg_._412, 1580__SBML_DOTBSBML_DOT__peg_._558, 1580__SBML_DOTBSBML_DOT__peg_._812, 1580__SBML_DOTBSBML_DOT__peg_._985, 1580__SBML_DOTBSBML_DOT__peg_._2267, 1580__SBML_DOTBSBML_DOT__peg_._1869, 1580__SBML_DOTBSBML_DOT__peg_._2287, 1580__SBML_DOTBSBML_DOT__peg_._2268, 1580__SBML_DOTBSBML_DOT__peg_._670